The Consensus Genome-Scale Metabolic Model of Yeast (hongzhonglu/digital_cell_course): Biosynthesis of unsaturated fatty acids
Organism: Saccharomyces cerevisiae S288C
33 reactions and 8 genes.

1. enoyl-ACP reductase (butanoyl-ACP) (r_2151), EC 1.3.1.104
   H+ + NADPH + trans-but-2-enoyl-ACP → NADP(+) + butanoyl-ACP  (mitochondrion)
   Genes: ETR1 [YBR026C]
   Evidence: PMID 11509667

2. enoyl-ACP reductase (hexanoyl-ACP) (r_2152), EC 1.3.1.104
   H+ + NADPH + trans-hex-2-enoyl-ACP → NADP(+) + hexanoyl-ACP  (mitochondrion)
   Genes: ETR1 [YBR026C]
   Evidence: PMID 11509667

3. enoyl-ACP reductase (octanoyl-ACP) (r_2153), EC 1.3.1.104
   H+ + NADPH + trans-oct-2-enoyl-ACP → NADP(+) + octanoyl-ACP  (mitochondrion)
   Genes: ETR1 [YBR026C]
   Evidence: PMID 11509667

4. elongase I (3-oxotetradecanoyl-CoA) (r_2154), EC 2.3.1.199
   lauroyl-CoA + malonyl-CoA + H+ → CO2 + CoA + 3-oxotetradecanoyl-CoA  (endoplasmic reticulum membrane)
   Genes: ELO1 [YJL196C]
   Evidence: PMID 22345606

5. B-ketoacyl-CoA reductase ((S)-3-hydroxytetradecanoyl-CoA) (r_2161), EC 1.1.1.330
   H+ + 3-oxotetradecanoyl-CoA + NADPH → NADP(+) + (S)-3-hydroxytetradecanoyl-CoA  (endoplasmic reticulum membrane)
   Genes: IFA38 [YBR159W]
   Evidence: PMID 22345606

6. B-hydroxyacyl-CoA dehydratase (trans-tetradec-2-enoyl-CoA) (r_2168), EC 4.2.1.134
   (S)-3-hydroxytetradecanoyl-CoA ⇌ H2O + trans-tetradec-2-enoyl-CoA  (endoplasmic reticulum membrane)
   Genes: PHS1 [YJL097W]
   Evidence: PMID 22345606

7. trans-2-enoyl-CoA reductase (n-C14:0CoA) (r_2175), EC 1.3.1.93
   H+ + NADPH + trans-tetradec-2-enoyl-CoA → myristoyl-CoA + NADP(+)  (endoplasmic reticulum membrane)
   Genes: TSC13 [YDL015C]
   Evidence: PMID 22345606

8. elongase I (3-oxopalmitoyl-CoA) (r_2155), EC 2.3.1.199
   malonyl-CoA + H+ + myristoyl-CoA → CO2 + CoA + 3-oxopalmitoyl-CoA  (endoplasmic reticulum membrane)
   Genes: ELO1 [YJL196C]
   Evidence: PMID 22345606

9. B-ketoacyl-CoA reductase ((S)-3-hydroxypalmitoyl-CoA) (r_2162), EC 1.1.1.330
   H+ + 3-oxopalmitoyl-CoA + NADPH → NADP(+) + (S)-3-hydroxypalmitoyl-CoA  (endoplasmic reticulum membrane)
   Genes: IFA38 [YBR159W]
   Evidence: PMID 22345606

10. B-hydroxyacyl-CoA dehydratase (trans-hexadec-2-enoyl-CoA) (r_2169), EC 4.2.1.134
   (S)-3-hydroxypalmitoyl-CoA ⇌ H2O + trans-hexadec-2-enoyl-CoA  (endoplasmic reticulum membrane)
   Genes: PHS1 [YJL097W]
   Evidence: PMID 22345606

11. trans-2-enoyl-CoA reductase (n-C16:0CoA) (r_2176), EC 1.3.1.93
   H+ + NADPH + trans-hexadec-2-enoyl-CoA → palmitoyl-CoA + NADP(+)  (endoplasmic reticulum membrane)
   Genes: TSC13 [YDL015C]
   Evidence: PMID 22345606

12. palmitoyl-CoA desaturase (n-C16:0CoA -> n-C16:1CoA), ER membrane (r_2182), EC 1.14.19.1
   H+ + palmitoyl-CoA + oxygen + NADH → 2 H2O + palmitoleoyl-CoA(4-) + NAD  (endoplasmic reticulum membrane)
   Genes: OLE1 [YGL055W]
   Evidence: PMID 22345606

13. B-ketoacyl-CoA reductase (3-hydroxyoctadecanoyl-CoA) (r_2163), EC 1.1.1.330
   H+ + 3-oxooctadecanoyl-CoA + NADPH → NADP(+) + 3-hydroxyoctadecanoyl-CoA  (endoplasmic reticulum membrane)
   Genes: IFA38 [YBR159W]
   Evidence: PMID 22345606

14. B-hydroxyacyl-CoA dehydratase (trans-octadec-2-enoyl-CoA) (r_2170), EC 4.2.1.134
   3-hydroxyoctadecanoyl-CoA ⇌ H2O + trans-octadec-2-enoyl-CoA  (endoplasmic reticulum membrane)
   Genes: PHS1 [YJL097W]
   Evidence: PMID 22345606

15. trans-2-enoyl-CoA reductase (n-C18:0CoA) (r_2177), EC 1.3.1.93
   H+ + NADPH + trans-octadec-2-enoyl-CoA → stearoyl-CoA + NADP(+)  (endoplasmic reticulum membrane)
   Genes: TSC13 [YDL015C]
   Evidence: PMID 22345606

16. elongase II or III (3-oxoicosanoyl-CoA) (r_2157), EC 2.3.1.199
   malonyl-CoA + H+ + stearoyl-CoA → CO2 + CoA + 3-oxoicosanoyl-CoA  (endoplasmic reticulum membrane)
   Genes: ELO2 [YCR034W] or ELO3 [YLR372W]
   Evidence: PMID 22345606

17. B-ketoacyl-CoA reductase (3-hydroxyicosanoyl-CoA) (r_2164), EC 1.1.1.330
   H+ + 3-oxoicosanoyl-CoA + NADPH → NADP(+) + 3-hydroxyicosanoyl-CoA  (endoplasmic reticulum membrane)
   Genes: IFA38 [YBR159W]
   Evidence: PMID 22345606

18. B-hydroxyacyl-CoA dehydratase (trans-icos-2-enoyl-CoA) (r_2171), EC 4.2.1.134
   3-hydroxyicosanoyl-CoA ⇌ H2O + trans-icos-2-enoyl-CoA  (endoplasmic reticulum membrane)
   Genes: PHS1 [YJL097W]
   Evidence: PMID 22345606

19. trans-2-enoyl-CoA reductase (n-C20:0CoA) (r_2178), EC 1.3.1.93
   H+ + NADPH + trans-icos-2-enoyl-CoA → icosanoyl-CoA + NADP(+)  (endoplasmic reticulum membrane)
   Genes: TSC13 [YDL015C]
   Evidence: PMID 22345606

20. elongase II or III (3-oxodocosanoyl-CoA) (r_2158), EC 2.3.1.199
   malonyl-CoA + H+ + icosanoyl-CoA → CO2 + CoA + 3-oxodocosanoyl-CoA  (endoplasmic reticulum membrane)
   Genes: ELO2 [YCR034W] or ELO3 [YLR372W]
   Evidence: PMID 22345606

21. B-ketoacyl-CoA reductase (3-hydroxydocosanoyl-CoA) (r_2165), EC 1.1.1.330
   H+ + 3-oxodocosanoyl-CoA + NADPH → NADP(+) + 3-hydroxydocosanoyl-CoA  (endoplasmic reticulum membrane)
   Genes: IFA38 [YBR159W]
   Evidence: PMID 22345606

22. B-hydroxyacyl-CoA dehydratase (trans-docos-2-enoyl-CoA) (r_2172), EC 4.2.1.134
   3-hydroxydocosanoyl-CoA ⇌ H2O + trans-docos-2-enoyl-CoA  (endoplasmic reticulum membrane)
   Genes: PHS1 [YJL097W]
   Evidence: PMID 22345606

23. trans-2-enoyl-CoA reductase (n-C22:0CoA) (r_2179), EC 1.3.1.93
   H+ + NADPH + trans-docos-2-enoyl-CoA → docosanoyl-CoA + NADP(+)  (endoplasmic reticulum membrane)
   Genes: TSC13 [YDL015C]
   Evidence: PMID 22345606

24. elongase II or III (3-oxotetracosanoyl-CoA) (r_2159), EC 2.3.1.199
   malonyl-CoA + H+ + docosanoyl-CoA → CO2 + CoA + 3-oxotetracosanoyl-CoA  (endoplasmic reticulum membrane)
   Genes: ELO2 [YCR034W] or ELO3 [YLR372W]
   Evidence: PMID 22345606

25. B-ketoacyl-CoA reductase (3-hydroxytetracosanoyl-CoA) (r_2166), EC 1.1.1.330
   H+ + 3-oxotetracosanoyl-CoA + NADPH → NADP(+) + 3-hydroxytetracosanoyl-CoA  (endoplasmic reticulum membrane)
   Genes: IFA38 [YBR159W]
   Evidence: PMID 22345606
   Note: MetaNetX ID curated (PR #220)

26. B-hydroxyacyl-CoA dehydratase (trans-tetracos-2-enoyl-CoA) (r_2173), EC 4.2.1.134
   3-hydroxytetracosanoyl-CoA → H2O + trans-tetracos-2-enoyl-CoA  (endoplasmic reticulum membrane)
   Genes: PHS1 [YJL097W]
   Evidence: PMID 22345606
   Note: MetaNetX ID curated (PR #220) | rxnDirection curated (PR #227)

27. trans-2-enoyl-CoA reductase (n-C24:0CoA) (r_2180), EC 1.3.1.93
   H+ + NADPH + trans-tetracos-2-enoyl-CoA → tetracosanoyl-CoA + NADP(+)  (endoplasmic reticulum membrane)
   Genes: TSC13 [YDL015C]
   Evidence: PMID 22345606

28. elongase III (3-oxohexacosanoyl-CoA) (r_2160), EC 2.3.1.199
   malonyl-CoA + H+ + tetracosanoyl-CoA → CO2 + CoA + 3-oxohexacosanoyl-CoA  (endoplasmic reticulum membrane)
   Genes: ELO3 [YLR372W]
   Evidence: PMID 22345606

29. B-ketoacyl-CoA reductase ((S)-3-hydroxyhexacosanoyl-CoA) (r_2167), EC 1.1.1.330
   H+ + 3-oxohexacosanoyl-CoA + NADPH → NADP(+) + (S)-3-hydroxyhexacosanoyl-CoA  (endoplasmic reticulum membrane)
   Genes: IFA38 [YBR159W]
   Evidence: PMID 22345606

30. B-hydroxyacyl-CoA dehydratase (trans-hexacos-2-enoyl-CoA) (r_2174), EC 4.2.1.134
   (S)-3-hydroxyhexacosanoyl-CoA ⇌ H2O + trans-hexacos-2-enoyl-CoA  (endoplasmic reticulum membrane)
   Genes: PHS1 [YJL097W]
   Evidence: PMID 22345606

31. trans-2-enoyl-CoA reductase (n-C26:0CoA) (r_2181), EC 1.3.1.93
   H+ + NADPH + trans-hexacos-2-enoyl-CoA → NADP(+) + hexacosanoyl-CoA  (endoplasmic reticulum membrane)
   Genes: TSC13 [YDL015C]
   Evidence: PMID 22345606

32. stearoyl-CoA desaturase (n-C18:0CoA -> n-C18:1CoA), ER membrane (r_2183), EC 1.14.19.1
   H+ + stearoyl-CoA + oxygen + NADH → 2 H2O + NAD + oleoyl-CoA  (endoplasmic reticulum membrane)
   Genes: OLE1 [YGL055W]
   Evidence: PMID 22345606

33. palmitoyl-CoA hydrolase (r_4583), EC 3.1.2.-, 3.1.2.2
   H2O + trans-2,cis-9-octadecadienoyl-CoA → CoA + H+ + (9Z,12Z)-octadecadienoate  (cytoplasm)
   Note: metabolites observed in metabolomics data (PR #156)